One subsystem of SRR9206453.asm1 (Gibbons-Lab/2021_microbiome_course_data), a genome-scale metabolic model of an organism or community that the file does not name: 3 reactions and 6 genes.
The model file names no subsystems; reactions are grouped by the subsystem or pathway that their identifiers have in BiGG, VMH, KEGG or MetaCyc, so a group may be only a fragment of its pathway.

1. Potassium transport out via proton antiport
   H+ [extracellular space] + Potassium [cytosol] -> H+ [cytosol] + Potassium [extracellular space]
   Genes: k141_43_463

2. Nitrite transport, extracellular
   Nitrite [cytosol] <-> Nitrite [extracellular space]
   Genes: k141_33_169

3. Cation Diffusion Facilitator (Cdf) Tcdb:2.A.4.2.3
   Zinc [extracellular space] -> Zinc [cytosol]
   Genes: k141_0_24 or k141_36_34 or k141_36_446 or k141_9_86

Genes: k141_43_463, k141_33_169, k141_0_24, k141_36_34, k141_36_446, k141_9_86

Subsystem: Channel-type facilitator